Pathway: Phenylalanine, tyrosine and tryptophan biosynthesis - Lacinutrix sp. WUR7
KEGG pathway lacw00400
Organism: Lacinutrix sp. WUR7 (Prokaryotes > Bacteria > Bacteroidota > Lacinutrix)
Derived from the reference map by orthology, which does not show that the pathway is active here.
Only part of this genome's gene assignments is listed here.
Class: Metabolism > Amino acid metabolism

[Tryptophan biosynthesis, chorismate => tryptophan (module M00023, complete in this genome)]
(1) Chorismate => Anthranilate. Chorismate + Ammonia <=> Anthranilate + Pyruvate + H2O (R00985, EC 4.1.3.27). Catalysed by anthranilate synthase component I: FG167_09635. Alternatively: Chorismate + L-Glutamine <=> Anthranilate + Pyruvate + L-Glutamate (R00986, EC 4.1.3.27). Catalysed by anthranilate synthase component I: FG167_09635.
(2) Anthranilate <=> N-(5-Phospho-D-ribosyl)anthranilate. Reaction R01073.
(3) N-(5-Phospho-D-ribosyl)anthranilate <=> 1-(2-Carboxyphenylamino)-1-deoxy-D-ribulose 5-phosphate. Reaction R03509.
(4) 1-(2-Carboxyphenylamino)-1-deoxy-D-ribulose 5-phosphate <=> Indoleglycerol phosphate. 1-(2-Carboxyphenylamino)-1-deoxy-D-ribulose 5-phosphate <=> Indoleglycerol phosphate + CO2 + H2O (R03508, EC 4.1.1.48). Catalysed by indole-3-glycerol phosphate synthase: trpC (FG167_09620).
(5) Indoleglycerol phosphate <=> L-Tryptophan. Reaction R02722.

[Further reactions]
- 2-Dehydro-3-deoxy-D-arabino-heptonate 7-phosphate => 3-Dehydroquinate. 2-Dehydro-3-deoxy-D-arabino-heptonate 7-phosphate <=> 3-Dehydroquinate + Orthophosphate (R03083, EC 4.2.3.4). Catalysed by 3-dehydroquinate synthase: aroB (FG167_13230).
- 3-Dehydroquinate <=> 3-Dehydroshikimate. 3-Dehydroquinate <=> 3-Dehydroshikimate + H2O (R03084, EC 4.2.1.10). Catalysed by 3-dehydroquinate dehydratase II: aroQ (FG167_15075).
- 5-O-(1-Carboxyvinyl)-3-phosphoshikimate => Chorismate. 5-O-(1-Carboxyvinyl)-3-phosphoshikimate <=> Chorismate + Orthophosphate (R01714, EC 4.2.3.5). Catalysed by chorismate synthase: aroC (FG167_14450).
- Phenylpyruvate <=> L-Phenylalanine. L-Phenylalanine + 2-Oxoglutarate <=> Phenylpyruvate + L-Glutamate (R00694, EC 2.6.1.9). Catalysed by histidinol-phosphate aminotransferase: hisC (FG167_13455).
- 3-(4-Hydroxyphenyl)pyruvate <=> L-Tyrosine. L-Tyrosine + 2-Oxoglutarate <=> 3-(4-Hydroxyphenyl)pyruvate + L-Glutamate (R00734, EC 2.6.1.9). Catalysed by histidinol-phosphate aminotransferase: hisC.

[Modules complete in this genome]
- Tryptophan biosynthesis, chorismate => tryptophan (M00023)
